Arginine biosynthesis in Rhodotorula toruloides NP11
Subsystem of Rhodosporidium toruloides-GEM_v1.3.0 (SysBioChalmers/MESBcourse), a genome-scale metabolic model of Rhodotorula toruloides NP11. It holds 29 reactions and 15 genes.
The model file names no subsystems; reactions are grouped by the subsystem or pathway that their identifiers have in BiGG, VMH, KEGG or MetaCyc, so a group may be only a fragment of its pathway.

1. acetylglutamate kinase (r_0115), EC 1.2.1.38, 2.7.2.8
   ATP + N-acetyl-L-glutamate → ADP + N-acetyl-L-gamma-glutamyl phosphate  (mitochondrion)
   Genes: RHTO_01392
   Note: Included by getModelFromHomology

2. N-acetyl-g-glutamyl-phosphate reductase (r_0759), EC 1.2.1.38, 2.7.2.8
   H+ + N-acetyl-L-gamma-glutamyl phosphate + NADPH → 2-acetamido-5-oxopentanoate + NADP(+) + phosphate  (mitochondrion)
   Genes: RHTO_01392
   Note: Included by getModelFromHomology

3. acteylornithine transaminase (r_0118), EC 2.6.1.11
   2-acetamido-5-oxopentanoate + L-glutamate → 2-oxoglutarate + N(2)-acetyl-L-ornithine  (mitochondrion)
   Genes: RHTO_07003
   Note: Included by getModelFromHomology

4. L-alanine transaminase (r_0674), EC 2.6.1.2
   2-oxoglutarate + L-alanine → L-glutamate + pyruvate  (mitochondrion)
   Genes: RHTO_04103
   Note: Included by getModelFromHomology

5. aspartate transaminase (r_0217), EC 2.6.1.1
   L-glutamate + oxaloacetate → 2-oxoglutarate + L-aspartate  (mitochondrion)
   Genes: RHTO_01027
   Note: Included by getModelFromHomology

6. L-erythro-4-hydroxyglutamate:2-oxoglutarate aminotransferase (r_0682), EC 2.6.1.1
   2-oxoglutarate + erythro-4-hydroxy-L-glutamic acid → 4-hydroxy-2-oxoglutarate + L-glutamate  (mitochondrion)
   Genes: RHTO_01027
   Note: Included by getModelFromHomology

7. L-alanine transaminase (reversible) (r_0674_REV), EC 2.6.1.2
   L-glutamate + pyruvate → 2-oxoglutarate + L-alanine  (mitochondrion)
   Genes: RHTO_04103
   Note: Included by getModelFromHomology

8. N-acteylglutamate synthase (r_0761), EC 2.3.1.1, 2.3.1.35
   acetyl-CoA + L-glutamate → coenzyme A + H+ + N-acetyl-L-glutamate  (mitochondrion)
   Genes: RHTO_05134
   Note: Included by getModelFromHomology

9. ornithine transacetylase (r_0818), EC 2.3.1.1, 2.3.1.35
   L-glutamate + N(2)-acetyl-L-ornithine → N-acetyl-L-glutamate + ornithine  (mitochondrion)
   Genes: RHTO_05134
   Note: Included by getModelFromHomology

10. allophanate hydrolase (r_0191_EXP_1), EC 3.5.1.54, 6.3.4.6
   3 H+ + H2O + urea-1-carboxylic acid → 2 ammonium + 2 carbon dioxide  (cytoplasm)
   Genes: RHTO_01350
   Note: Included by getModelFromHomology

11. allophanate hydrolase (r_0191_EXP_2), EC 3.5.1.54, 6.3.4.6
   3 H+ + H2O + urea-1-carboxylic acid → 2 ammonium + 2 carbon dioxide  (cytoplasm)
   Genes: RHTO_01732
   Note: Included by getModelFromHomology

12. arginase (r_0206), EC 3.5.3.1
   H2O + L-arginine → ornithine + urea  (cytoplasm)
   Genes: RHTO_05160
   Note: Included by getModelFromHomology

13. ornithine carbamoyltransferase (r_0816), EC 2.1.3.3
   carbamoyl phosphate + ornithine → H+ + L-citrulline + phosphate  (cytoplasm)
   Genes: RHTO_06326
   Note: Included by getModelFromHomology

14. argininosuccinate synthase (r_0208), EC 6.3.4.5
   ATP + L-aspartate + L-citrulline → (N(omega)-L-arginino)succinic acid + AMP + diphosphate + H+  (cytoplasm)
   Genes: RHTO_05147
   Note: Included by getModelFromHomology

15. argininosuccinate lyase (r_0207), EC 4.3.2.1
   (N(omega)-L-arginino)succinic acid → fumarate + L-arginine  (cytoplasm)
   Genes: RHTO_00558
   Note: Included by getModelFromHomology

16. argininosuccinate lyase (reversible) (r_0207_REV), EC 4.3.2.1
   fumarate + L-arginine → (N(omega)-L-arginino)succinic acid  (cytoplasm)
   Genes: RHTO_00558
   Note: Included by getModelFromHomology

17. argininosuccinate synthase (reversible) (r_0208_REV), EC 6.3.4.5
   (N(omega)-L-arginino)succinic acid + AMP + diphosphate + H+ → ATP + L-aspartate + L-citrulline  (cytoplasm)
   Genes: RHTO_05147
   Note: Included by getModelFromHomology

18. aspartate transaminase (r_0216), EC 2.6.1.1
   2-oxoglutarate + L-aspartate → L-glutamate + oxaloacetate  (cytoplasm)
   Genes: RHTO_00425
   Note: Included by getModelFromHomology

19. aspartate transaminase (reversible) (r_0216_REV), EC 2.6.1.1
   L-glutamate + oxaloacetate → 2-oxoglutarate + L-aspartate  (cytoplasm)
   Genes: RHTO_00425
   Note: Included by getModelFromHomology

20. glutamate dehydrogenase (NADP) (r_0471), EC 1.4.1.4
   2-oxoglutarate + ammonium + H+ + NADPH → H2O + L-glutamate + NADP(+)  (cytoplasm)
   Genes: RHTO_04650
   Note: Included by getModelFromHomology

21. glutamate dehydrogenase (NAD) (r_0470), EC 1.4.1.2
   H2O + L-glutamate + NAD → 2-oxoglutarate + ammonium + H+ + NADH  (cytoplasm)
   Genes: RHTO_07718
   Note: Included by getModelFromHomology

22. L-erythro-4-hydroxyglutamate:2-oxoglutarate aminotransferase (r_0681), EC 2.6.1.1
   2-oxoglutarate + erythro-4-hydroxy-L-glutamic acid → 4-hydroxy-2-oxoglutarate + L-glutamate  (cytoplasm)
   Genes: RHTO_00425
   Note: Included by getModelFromHomology

23. glutamine synthetase (r_0476), EC 6.3.1.2
   ammonium + ATP + L-glutamate → ADP + H+ + L-glutamine + phosphate  (cytoplasm)
   Genes: RHTO_00673
   Note: Included by getModelFromHomology

24. urea carboxylase (r_1075_EXP_1), EC 3.5.1.54, 6.3.4.6
   ATP + bicarbonate + urea → ADP + H+ + phosphate + urea-1-carboxylic acid  (cytoplasm)
   Genes: RHTO_01350
   Note: Included by getModelFromHomology

25. urea carboxylase (r_1075_EXP_2), EC 3.5.1.54, 6.3.4.6
   ATP + bicarbonate + urea → ADP + H+ + phosphate + urea-1-carboxylic acid  (cytoplasm)
   Genes: RHTO_01732
   Note: Included by getModelFromHomology

26. aspartate transaminase (r_0218), EC 2.6.1.1
   2-oxoglutarate + L-aspartate → L-glutamate + oxaloacetate  (peroxisome)
   Genes: RHTO_00425
   Note: Included by getModelFromHomology

27. aspartate transaminase (reversible) (r_0218_REV), EC 2.6.1.1
   L-glutamate + oxaloacetate → 2-oxoglutarate + L-aspartate  (peroxisome)
   Genes: RHTO_00425
   Note: Included by getModelFromHomology

28. L-erythro-4-hydroxyglutamate:2-oxoglutarate aminotransferase (r_0683), EC 2.6.1.1
   2-oxoglutarate + erythro-4-hydroxy-L-glutamic acid → 4-hydroxy-2-oxoglutarate + L-glutamate  (peroxisome)
   Genes: RHTO_00425
   Note: Included by getModelFromHomology

29. tyrosine transaminase (r_1065), EC 2.6.1.1
   3-(4-hydroxyphenyl)pyruvate + L-glutamate → 2-oxoglutarate + L-tyrosine  (peroxisome)
   Genes: RHTO_00425
   Note: Included by getModelFromHomology